AGORA2 Staphylococcus aureus A6300: Citric acid cycle
Organism: Staphylococcus aureus A6300
21 reactions and 20 genes.

reaction | equation | compartment | EC | gene rule | PMID
aconitase (half-reaction A, Citrate hydro-lyase) | Citrate <-> cis-Aconitate + H2O | cytosol | 4.2.1.3 | SAIG_RS17290 and unknown gene | -
aconitase (half-reaction B, Isocitrate hydro-lyase) | cis-Aconitate + H2O <-> Isocitrate | cytosol | 4.2.1.3 | SAIG_RS17290 and unknown gene | -
isocitrate dehydrogenase NAD irreversible | Isocitrate + NAD+ -> 2-Oxoglutarate + CO2 + NADH | cytosol | - | - | -
2-oxoglutarate synthase (rev) | CO2 + Reduced ferredoxin + Succinyl-CoA <-> 2-Oxoglutarate + CoA + Oxidized ferredoxin + H+ | cytosol | 1.2.7.3 | 553571.3.2589_15.peg | -
2-oxoglutarate dehydrogenase | 2-Oxoglutarate + H+ + Thiamine diphosphate -> 3-Carboxy-1-hydroxypropyl-ThPP + CO2 | cytosol | 1.2.4.2 | 553571.3.2462_11.peg or 553571.3.2463_12.peg | -
3-Carboxy-1-hydroxypropyl-ThPP:lipoamide | 3-Carboxy-1-hydroxypropyl-ThPP + lipoamide <-> S-Succinyldihydrolipoamide + Thiamine diphosphate | cytosol | 1.2.4.2 | 553571.3.2462_11.peg or 553571.3.2463_12.peg | -
Isocitrate Dehydrogenase (NADP) | Isocitrate + NADP+ -> 2-Oxoglutarate + CO2 + NADPH | cytosol | 1.1.1.42 | 553571.3.969_7.peg | -
Oxaloacetate synthase, reversible | Citrate + CoA + H+ <-> Acetyl-CoA + H2O + Oxaloacetate | cytosol | 2.3.3.1, 2.3.3.3, 4.1.3.7 | 553571.3.970.peg | -
Malate Dehydrogenase | L-malate + NAD+ <-> H+ + NADH + Oxaloacetate | cytosol | 1.1.1.299, 1.1.1.37 | 553571.3.2144_38.peg | -
phosphoenolpyruvate carboxykinase | ATP + Oxaloacetate -> ADP + CO2 + Phosphoenolpyruvate | cytosol | 4.1.1.49 | 553571.3.1063_20.peg | -
succinate dehyrdogenase | FADH2 + Ubiquinone-8 <-> FAD + Ubiquinol-8 | cytosol | 1.3.99.1 | (SAIG_RS10455 and SAIG_RS10450) or SAIG_RS10445 | -
fumarate reductase | Fumarate + Ubiquinol-8 -> Ubiquinone-8 + Succinate | cytosol | 1.3.99.1 | - | -
succinate dehydrogenase | FAD + Succinate <-> FADH2 + Fumarate | cytosol | 1.3.5.2 | SAIG_RS10455 and SAIG_RS10445 and SAIG_RS10450 | -
Fumarase | Fumarate + H2O <-> L-malate | cytosol | 4.2.1.2 | 553571.3.2370_36.peg | -
(S)-Malate:FAD oxidoreductase, irreversible | FAD + L-malate -> FADH2 + Oxaloacetate | cytosol | - | SAIG_RS12680 or SAIG_RS07220 | -
Malate dehydrogenase (ubiquinone 8 as acceptor) | L-malate + Ubiquinone-8 -> Oxaloacetate + Ubiquinol-8 | cytosol | 1.1.5.4 | 553571.3.1560_40.peg | -
Malate dehydrogenase (menaquinone 8 as acceptor) | L-malate + Menaquinone 8 -> Menaquinol 8 + Oxaloacetate | cytosol | 1.1.5.4 | 553571.3.1560_40.peg | -
succinate dehydrogenase (irreversible) | Ubiquinone-8 + Succinate -> Fumarate + Ubiquinol-8 | cytosol | 1.3.5.2 | 553571.3.1108_32.peg or 553571.3.1109_27.peg or 553571.3.1110_28.peg | -
succinate dehydrogenase (irreversible) (menaquinone8) | Menaquinone 8 + Succinate -> Fumarate + Menaquinol 8 | cytosol | - | 553571.3.1108_32.peg or 553571.3.1109_27.peg or 553571.3.1110_28.peg | -
succinyl-CoA synthetase (ADP-forming) | ATP + CoA + Succinate <-> ADP + phosphate + Succinyl-CoA | cytosol | 6.2.1.5 | 553571.3.2635_20.peg or 553571.3.2636_21.peg | -
succinyl-CoA:enzyme N6-(dihydrolipoyl)lysine S-succinyltransferase, irreversible | dihydrolipoamide + Succinyl-CoA -> S-Succinyldihydrolipoamide + CoA | cytosol | - | 553571.3.2462_11.peg or 553571.3.2463_12.peg | -